Glycerophospholipid metabolism in Pseudomonas aeruginosa
Subsystem of Pseudomonas_aeruginosa_UCBPP-PA14_SEED_model (liaochen1988/Source_code_for_Pseudomonas_Metabolomics_Paper), a genome-scale metabolic model of Pseudomonas aeruginosa. It holds 9 reactions and 13 genes.
The model file names no subsystems; reactions are grouped by the subsystem or pathway that their identifiers have in BiGG, VMH, KEGG or MetaCyc, so a group may be only a fragment of its pathway.

- H2O + Serine phosphoethanolamine <-> L-Serine + H+ + Phosphoethanolamine in the cytosol_0. Serine-phosphoethanolamine ethanolaminephosphohydrolase (EC 3.1.4.13), encoded by fig|287.6656.peg.5500.
- CTP + Phosphoethanolamine <-> PPi + CDPethanolamine in the cytosol_0. CTP:ethanolamine-phosphate cytidylyltransferase (EC 2.7.7.14), encoded by fig|287.6656.peg.993 or fig|287.6656.peg.5446.
- H2O + Glycerophosphocholine -> H+ + Glycerol-3-phosphate + Choline in the cytosol_0. sn-Glycero-3-phosphocholine glycerophosphohydrolase (EC 3.1.4.2, 3.1.4.46), encoded by fig|287.6656.peg.5312 or fig|287.6656.peg.2097.
- NADP + Glycerol-3-phosphate <-> NADPH + H+ + Glycerone-phosphate in the cytosol_0. sn-Glycerol-3-phosphate:NADP+ 2-oxidoreductase (EC 1.1.1.94), encoded by fig|287.6656.peg.3640 or fig|287.6656.peg.3640.
- NAD + Glycerol-3-phosphate <-> NADH + H+ + Glycerone-phosphate in the cytosol_0. sn-Glycerol-3-phosphate:NAD+ 2-oxidoreductase (EC 1.1.1.8, 1.1.1.94), encoded by fig|287.6656.peg.3640 or fig|287.6656.peg.3640.
- FAD + H+ + Glycerol-3-phosphate <-> Glycerone-phosphate + FADH2 in the cytosol_0. sn-Glycerol-3-phosphate:(acceptor) 2-oxidoreductase (EC 1.1.5.3, 1.1.99.5), encoded by (fig|287.6656.peg.2061 or fig|287.6656.peg.1476) or fig|287.6656.peg.5525.
- Sterol + Lecithin <-> 2-Lysolecithin + Steryl ester in the cytosol_0. Phosphatidylcholine:sterol O-acyltransferase (EC 2.3.1.43), encoded by fig|287.6656.peg.543.
- H2O + Glycerophosphoethanolamine -> H+ + Glycerol-3-phosphate + Aminoethanol in the cytosol_0. sn-Glycero-3-phosphoethanolamine glycerophosphohydrolase (EC 3.1.4.2, 3.1.4.46), encoded by fig|287.6656.peg.2097 or fig|287.6656.peg.5312.
- Aminoethanol -> NH3 + Acetaldehyde in the cytosol_0. ethanolamine ammonia lyase acetaldehyde forming (EC 4.3.1.7), encoded by fig|287.6656.peg.975 or fig|287.6656.peg.974 or fig|287.6656.peg.2505.